One subsystem of L_lactis_fbc (behzadk/ParaGEM), a genome-scale metabolic model of an organism or community that the file does not name: 6 reactions and 3 genes.
The model file names no subsystems; reactions are grouped by the subsystem or pathway that their identifiers have in BiGG, VMH, KEGG or MetaCyc, so a group may be only a fragment of its pathway.

1. Mevalonate kinase  atp, EC 2.7.1.36
   ATP + R Mevalonate → ADP + H+ + R 5 Phosphomevalonate  (cytosol)
   Genes: AAK04502_1

2. Phosphomevalonate kinase, EC 2.7.4.2
   ATP + R 5 Phosphomevalonate → ADP + R 5 Diphosphomevalonate  (cytosol)
   Genes: AAK04504_1

3. Diphosphomevalonate decarboxylase, EC 4.1.1.33
   ATP + R 5 Diphosphomevalonate → ADP + CO2 + Isopentenyl diphosphate + Phosphate  (cytosol)
   Genes: AAK04503_1

4. Mevalonate kinase  ctp, EC 2.7.1.36
   CTP + R Mevalonate → CDP + H+ + R 5 Phosphomevalonate  (cytosol)
   Genes: AAK04502_1

5. Mevalonate kinase  gtp, EC 2.7.1.36
   GTP + R Mevalonate → GDP + H+ + R 5 Phosphomevalonate  (cytosol)
   Genes: AAK04502_1

6. Mevalonate kinase  utp, EC 2.7.1.36
   UTP + R Mevalonate → H+ + UDP + R 5 Phosphomevalonate  (cytosol)
   Genes: AAK04502_1

Genes: AAK04503_1, AAK04502_1, AAK04504_1

Subsystem: Sterol Biosynthesis